# Pyrimidine metabolism - Pseudomonas putida H8234
KEGG pathway pput00240
Organism: Pseudomonas putida H8234 (Prokaryotes > Bacteria > other Gammaproteobacteria > Pseudomonas)
Derived from the reference map by orthology, which does not show that the pathway is active here.
Class: Metabolism > Nucleotide metabolism

[Pyrimidine degradation, uracil => beta-alanine, thymine => 3-aminoisobutanoate (module M00046, complete in this genome)]
1) Uracil <=> 5,6-Dihydrouracil. 5,6-Dihydrouracil + NAD+ <=> Uracil + NADH + H+ (R00977, EC 1.3.1.1). Catalysed by dihydropyrimidine dehydrogenase (NAD+) subunit PreT: L483_22580; dihydropyrimidine dehydrogenase (NAD+) subunit PreA: L483_22585.
2) 5,6-Dihydrouracil <=> 3-Ureidopropionate. 5,6-Dihydrouracil + H2O <=> 3-Ureidopropionate (R02269, EC 3.5.2.2). Catalysed by dihydropyrimidinase: L483_22575.
3) 3-Ureidopropionate => beta-Alanine. 3-Ureidopropionate + H2O <=> beta-Alanine + CO2 + Ammonia (R00905, EC 3.5.1.6). Catalysed by beta-ureidopropionase / N-carbamoyl-L-amino-acid hydrolase: L483_09980, L483_22565.
4) New starting compound: Thymine <=> (R)-5,6-Dihydrothymine. (R)-5,6-Dihydrothymine + NAD+ <=> Thymine + NADH + H+ (R11026, EC 1.3.1.1). Catalysed by dihydropyrimidine dehydrogenase (NAD+) subunit PreT: L483_22580; dihydropyrimidine dehydrogenase (NAD+) subunit PreA: L483_22585.
5) (R)-5,6-Dihydrothymine <=> (R)-3-Ureidoisobutyrate. (R)-5,6-Dihydrothymine + H2O <=> (R)-3-Ureidoisobutyrate (R03055, EC 3.5.2.2). Catalysed by dihydropyrimidinase: L483_22575.
6) (R)-3-Ureidoisobutyrate => (R)-3-Amino-2-methylpropanoate. (R)-3-Ureidoisobutyrate + H2O <=> (R)-3-Amino-2-methylpropanoate + CO2 + Ammonia (R04666, EC 3.5.1.6). Catalysed by beta-ureidopropionase / N-carbamoyl-L-amino-acid hydrolase: L483_09980, L483_22565.

[Pyrimidine deoxyribonucleotide biosynthesis, UDP => dTTP (module M00938, complete in this genome)]
1) UDP => dUDP. dUDP + Thioredoxin disulfide + H2O <=> Thioredoxin + UDP (R02018, EC 1.17.4.1). Catalysed by ribonucleoside-diphosphate reductase alpha chain: L483_25530; ribonucleoside-diphosphate reductase beta chain: L483_25540.
2) dUDP <=> dUTP. ATP + dUDP <=> ADP + dUTP (R02331, EC 2.7.4.6). Catalysed by nucleoside-diphosphate kinase: L483_04295.
3) dUTP => dUMP. dUTP + H2O <=> dUMP + Diphosphate (R02100, EC 3.6.1.23). Catalysed by dUTP diphosphatase: L483_31585.
4) dUMP => dTMP. dUMP + 5,10-Methylenetetrahydrofolate <=> Dihydrofolate + dTMP (R02101, EC 2.1.1.45). Catalysed by thymidylate synthase: thyA (L483_30840).
5) dTMP => dTDP. ATP + dTMP <=> ADP + dTDP (R02094, EC 2.7.4.9). Catalysed by dTMP kinase: tmk (L483_07115).
6) dTDP <=> dTTP. ATP + dTDP <=> ADP + dTTP (R02093, EC 2.7.4.6). Catalysed by nucleoside-diphosphate kinase: L483_04295.

[Pyrimidine ribonucleotide biosynthesis, UMP => UDP/UTP,CDP/CTP (module M00052, complete in this genome)]
1) UMP <=> UDP. ATP + UMP <=> ADP + UDP (R00158, EC 2.7.4.22). Catalysed by uridylate kinase: L483_05550.
2) UDP <=> UTP. ATP + UDP <=> ADP + UTP (R00156, EC 2.7.4.6). Catalysed by nucleoside-diphosphate kinase: L483_04295.
3) UTP => CTP. ATP + UTP + Ammonia <=> ADP + Orthophosphate + CTP (R00571, EC 6.3.4.2). Catalysed by CTP synthase: pyrG (L483_05630). Alternatively: ATP + UTP + L-Glutamine + H2O <=> ADP + Orthophosphate + CTP + L-Glutamate (R00573, EC 6.3.4.2). Catalysed by CTP synthase: pyrG.
4) CTP <=> CDP. ATP + CDP <=> ADP + CTP (R00570, EC 2.7.4.6). Catalysed by nucleoside-diphosphate kinase: L483_04295.

[Deoxyribonucleotide biosynthesis, ADP/GDP/CDP/UDP => dATP/dGTP/dCTP/dUTP (module M00053, complete in this genome)]
1) ADP => dADP. dADP + Thioredoxin disulfide + H2O <=> Thioredoxin + ADP (R02017, EC 1.17.4.1). Catalysed by ribonucleoside-diphosphate reductase alpha chain: L483_25530; ribonucleoside-diphosphate reductase beta chain: L483_25540.
2) dADP => dATP. ATP + dADP <=> ADP + dATP (R01137, EC 2.7.4.6). Catalysed by nucleoside-diphosphate kinase: L483_04295.
3) New starting compound: GDP => dGDP. dGDP + Thioredoxin disulfide + H2O <=> GDP + Thioredoxin (R02019, EC 1.17.4.1). Catalysed by ribonucleoside-diphosphate reductase alpha chain: L483_25530; ribonucleoside-diphosphate reductase beta chain: L483_25540.
4) dGDP => dGTP. ATP + dGDP <=> ADP + dGTP (R01857, EC 2.7.4.6). Catalysed by nucleoside-diphosphate kinase: L483_04295.
5) New starting compound: CDP => dCDP. dCDP + Thioredoxin disulfide + H2O <=> Thioredoxin + CDP (R02024, EC 1.17.4.1). Catalysed by ribonucleoside-diphosphate reductase alpha chain: L483_25530; ribonucleoside-diphosphate reductase beta chain: L483_25540.
6) dCDP <=> dCTP. ATP + dCDP <=> ADP + dCTP (R02326, EC 2.7.4.6). Catalysed by nucleoside-diphosphate kinase: L483_04295.
7) New starting compound: UDP => dUDP. Reaction R02018 (L483_25530, L483_25540), as in step 1 of module M00938.
8) dUDP <=> dUTP. Reaction R02331 (L483_04295), as in step 2 of module M00938.

[De novo pyrimidine biosynthesis, glutamine (+ PRPP) => UMP (module M00051, partly present)]
1) L-Glutamine => Carbamoyl phosphate. 2 ATP + L-Glutamine + HCO3- + H2O <=> 2 ADP + Orthophosphate + L-Glutamate + Carbamoyl phosphate (R00575, EC 6.3.5.5). Catalysed by carbamoyl-phosphate synthase large subunit: carB (L483_28185); carbamoyl-phosphate synthase small subunit: L483_28190.
2) Carbamoyl phosphate => N-Carbamoyl-L-aspartate. Carbamoyl phosphate + L-Aspartate <=> Orthophosphate + N-Carbamoyl-L-aspartate (R01397, EC 2.1.3.2). Catalysed by aspartate carbamoyltransferase catalytic subunit: pyrB (L483_30145).
3) N-Carbamoyl-L-aspartate <=> (S)-Dihydroorotate. (S)-Dihydroorotate + H2O <=> N-Carbamoyl-L-aspartate (R01993, EC 3.5.2.3). Catalysed by dihydroorotase: L483_26030, L483_30150.
4) (S)-Dihydroorotate <=> Orotate. (S)-Dihydroorotate + Quinone <=> Orotate + Hydroquinone (R01868, EC 1.3.5.2). Catalysed by dihydroorotate dehydrogenase: L483_07720.
5) Orotate + 5-Phospho-alpha-D-ribose 1-diphosphate <=> Orotidine 5'-phosphate. Orotidine 5'-phosphate + Diphosphate <=> Orotate + 5-Phospho-alpha-D-ribose 1-diphosphate (R01870, EC 2.4.2.10). Catalysed by orotate phosphoribosyltransferase: pyrE (L483_31600).
6) Orotidine 5'-phosphate => UMP. Orotidine 5'-phosphate <=> UMP + CO2 (R00965, EC 4.1.1.23). Catalysed by orotidine-5'-phosphate decarboxylase: L483_06610.

[Further reactions]
3-Oxopropanoate => 3-Hydroxypropanoate. 3-Hydroxypropanoate + NADP+ <=> 3-Oxopropanoate + NADPH + H+ (R09289, EC 1.1.1.-). Catalysed by 3-hydroxy acid dehydrogenase / malonic semialdehyde reductase: L483_02565, L483_29455.
Uracil => UMP. UMP + Diphosphate <=> Uracil + 5-Phospho-alpha-D-ribose 1-diphosphate (R00966, EC 2.4.2.9). Catalysed by uracil phosphoribosyltransferase: upp (L483_03785); pyrimidine operon attenuation protein / uracil phosphoribosyltransferase: L483_30140.
UMP => Uridine. UMP + H2O <=> Uridine + Orthophosphate (R00963, EC 3.1.3.5). Catalysed by 5'-nucleotidase: L483_20010, L483_26370; 5'/3'-nucleotidase: L483_05680.
UMP => Uracil. UMP + H2O <=> Uracil + D-Ribose 5-phosphate (R12955, EC 3.2.2.10). Catalysed by pyrimidine/purine-5'-nucleotide nucleosidase: L483_19220.
Uridine <=> Uracil. Uridine + Orthophosphate <=> Uracil + alpha-D-Ribose 1-phosphate (R01876, EC 2.4.2.2). Catalysed by purine/pyrimidine-nucleoside phosphorylase: L483_23570.
dUMP => dUDP. ATP + dUMP <=> ADP + dUDP (R02098, EC 2.7.4.9). Catalysed by dTMP kinase: tmk.
dUMP => Deoxyuridine. dUMP + H2O <=> Deoxyuridine + Orthophosphate (R02102, EC 3.1.3.5). Catalysed by 5'-nucleotidase: L483_20010, L483_26370; 5'/3'-nucleotidase: L483_05680.
dTMP => Thymidine. dTMP + H2O <=> Thymidine + Orthophosphate (R01569, EC 3.1.3.5). Catalysed by 5'-nucleotidase: L483_20010, L483_26370; 5'/3'-nucleotidase: L483_05680.
dTMP => Thymine. dTMP + H2O <=> Thymine + 2-Deoxy-D-ribose 1-phosphate (R12956, EC 3.2.2.10). Catalysed by pyrimidine/purine-5'-nucleotide nucleosidase: L483_19220.
Thymidine <=> Thymine + 2-Deoxy-D-ribose 1-phosphate. Thymidine + Orthophosphate <=> Thymine + 2-Deoxy-D-ribose 1-phosphate (R01570, EC 2.4.2.2). Catalysed by purine/pyrimidine-nucleoside phosphorylase: L483_23570.
dTTP => dTMP. dTTP + H2O <=> dTMP + Diphosphate (R11323, EC 3.6.1.9, 3.6.1.-). Catalysed by nucleoside triphosphate diphosphatase: L483_05855; nucleoside triphosphate pyrophosphatase: L483_04555.
UTP => UMP. UTP + H2O <=> UMP + Diphosphate (R00662, EC 3.6.1.9, 3.6.1.-). Catalysed by nucleoside triphosphate diphosphatase: L483_05855; nucleoside triphosphate pyrophosphatase: L483_04555; UTP pyrophosphatase: L483_29940.
CTP => CMP. CTP + H2O <=> CMP + Diphosphate (R00515, EC 3.6.1.9, 3.6.1.-). Catalysed by nucleoside triphosphate diphosphatase: L483_05855; nucleoside triphosphate pyrophosphatase: L483_04555.
CMP => Cytosine. CMP + H2O <=> Cytosine + D-Ribose 5-phosphate (R00510, EC 3.2.2.10). Catalysed by pyrimidine/purine-5'-nucleotide nucleosidase: L483_19220.
Cytosine => Uracil. Cytosine + H2O <=> Uracil + Ammonia (R00974, EC 3.5.4.1). Catalysed by cytosine/creatinine deaminase: L483_17530.
Cytosine <=> Cytidine. Cytidine + Orthophosphate <=> Cytosine + alpha-D-Ribose 1-phosphate (R02296, EC 2.4.2.2). Catalysed by purine/pyrimidine-nucleoside phosphorylase: L483_23570.
CMP => Cytidine. CMP + H2O <=> Cytidine + Orthophosphate (R00511, EC 3.1.3.5). Catalysed by 5'-nucleotidase: L483_20010, L483_26370; 5'/3'-nucleotidase: L483_05680.
CMP <=> CDP. ATP + CMP <=> ADP + CDP (R00512, EC 2.7.4.25). Catalysed by CMP/dCMP kinase: L483_06380.
dCMP => Deoxycytidine. dCMP + H2O <=> Deoxycytidine + Orthophosphate (R01664, EC 3.1.3.5). Catalysed by 5'-nucleotidase: L483_20010, L483_26370; 5'/3'-nucleotidase: L483_05680.
dCMP <=> dCDP. ATP + dCMP <=> ADP + dCDP (R01665, EC 2.7.4.25). Catalysed by CMP/dCMP kinase: L483_06380.
2'-Deoxy-5-hydroxymethylcytidine-5'-diphosphate => 2'-Deoxy-5-hydroxymethylcytidine-5'-triphosphate. 2'-Deoxy-5-hydroxymethylcytidine-5'-diphosphate + ATP <=> 2'-Deoxy-5-hydroxymethylcytidine-5'-triphosphate + ADP (R00139, EC 2.7.4.6). Catalysed by nucleoside-diphosphate kinase: L483_04295.
dCTP => dUTP. dCTP + H2O <=> dUTP + Ammonia (R02325, EC 3.5.4.13). Catalysed by dCTP deaminase: L483_25960.
5-Methylcytosine => Thymine. 5-Methylcytosine + H2O <=> Thymine + Ammonia (R01411, EC 3.5.4.1). Catalysed by cytosine/creatinine deaminase: L483_17530.
3'-UMP => Uridine. 3'-UMP + H2O <=> Uridine + Orthophosphate (R01877, EC 3.1.3.6). Catalysed by 5'/3'-nucleotidase: L483_05680.
3'-CMP => Cytidine. 3'-CMP + H2O <=> Cytidine + Orthophosphate (R02370, EC 3.1.3.6). Catalysed by 5'/3'-nucleotidase: L483_05680.

[Modules complete in this genome]
Pyrimidine degradation, uracil => beta-alanine, thymine => 3-aminoisobutanoate (M00046)
Pyrimidine ribonucleotide biosynthesis, UMP => UDP/UTP,CDP/CTP (M00052)
Deoxyribonucleotide biosynthesis, ADP/GDP/CDP/UDP => dATP/dGTP/dCTP/dUTP (M00053)
Pyrimidine deoxyribonucleotide biosynthesis, UDP => dTTP (M00938)
